A KEGG organism pathway
Organism: Terrisporobacter hibernicus (Prokaryotes > Bacteria > Clostridia > Terrisporobacter)
Derived from the reference map by orthology, which does not show that the pathway is active here.
Only part of this genome's gene assignments is listed here.

## Reaction sequence 1
1) CO2 <=> CO. CO + H2O + 2 Oxidized ferredoxin <=> CO2 + 2 Reduced ferredoxin + 2 H+ (R07157, EC 1.2.7.4). Catalysed by anaerobic carbon-monoxide dehydrogenase catalytic subunit: cooS (JW646_03340), cooS (JW646_10835), cooS (JW646_19155).
2) From the substrate of step 1: CO2 <=> Formate. CO2 + Hydrogen <=> Formate (R12754, EC 1.17.98.5). Catalysed by formate dehydrogenase (hydrogenase) / hydrogen-dependent carbon dioxide reductase: fdhF (JW646_07895); iron hydrogenase HydA2: JW646_07905.
3) Formate + Tetrahydrofolate <=> 10-Formyltetrahydrofolate. Tetrahydrofolate + Formate + ATP <=> ADP + Orthophosphate + 10-Formyltetrahydrofolate (R00943, EC 6.3.4.3). Catalysed by formate--tetrahydrofolate ligase: JW646_10845, JW646_11390.
4) 10-Formyltetrahydrofolate <=> 5,10-Methenyltetrahydrofolate. 5,10-Methenyltetrahydrofolate + H2O <=> 10-Formyltetrahydrofolate + H+ (R01655, EC 3.5.4.9). Catalysed by methylenetetrahydrofolate dehydrogenase (NADP+) / methenyltetrahydrofolate cyclohydrolase: JW646_10855, JW646_11315.
5) 5,10-Methenyltetrahydrofolate <=> 5,10-Methylenetetrahydrofolate. 5,10-Methylenetetrahydrofolate + NADP+ <=> 5,10-Methenyltetrahydrofolate + NADPH (R01220, EC 1.5.1.5). Catalysed by methylenetetrahydrofolate dehydrogenase (NADP+) / methenyltetrahydrofolate cyclohydrolase: JW646_10855, JW646_11315.
6) 5,10-Methylenetetrahydrofolate <=> 5-Methyltetrahydrofolate. 5-Methyltetrahydrofolate + NAD+ <=> 5,10-Methylenetetrahydrofolate + NADH + H+ (R07168, EC 1.5.1.54). Catalysed by methylenetetrahydrofolate reductase (NADH): JW646_10865.
7) CO + 5-Methyltetrahydrofolate <=> Tetrahydrofolate + Acetyl-CoA. 5-Methyltetrahydrofolate + Co(I) corrinoid protein + H+ <=> Methyl-Co(III) corrinoid protein + Tetrahydrofolate (R02289, EC 2.1.1.258). Catalysed by 5-methyltetrahydrofolate corrinoid/iron sulfur protein methyltransferase: JW646_10890. Then: Acetyl-CoA + Co(I) corrinoid protein + H+ <=> CO + Methyl-Co(III) corrinoid protein + CoA (R08433, EC 2.3.1.169). Catalysed by acetyl-CoA synthase: cdhC (JW646_10895). Alternatively: Tetrahydrofolate + Acetyl-CoA <=> 5-Methyltetrahydrofolate + CoA + CO (R10243, EC 2.1.1.258, 2.3.1.169). Catalysed by acetyl-CoA decarbonylase/synthase, CODH/ACS complex subunit delta: JW646_10880; acetyl-CoA decarbonylase/synthase, CODH/ACS complex subunit gamma: JW646_10885; acetyl-CoA synthase: cdhC; 5-methyltetrahydrofolate corrinoid/iron sulfur protein methyltransferase: JW646_10890.

## Reaction sequence 2
1) D-Fructose 6-phosphate + D-Glyceraldehyde 3-phosphate <=> D-Erythrose 4-phosphate + D-Xylulose 5-phosphate (R01067, EC 2.2.1.1). Catalysed by transketolase: JW646_08080, JW646_08085, JW646_09605, JW646_09610.
2) D-Erythrose 4-phosphate + D-Fructose 6-phosphate <=> Sedoheptulose 7-phosphate + D-Glyceraldehyde 3-phosphate. Sedoheptulose 7-phosphate + D-Glyceraldehyde 3-phosphate <=> D-Erythrose 4-phosphate + D-Fructose 6-phosphate (R08575, EC 2.2.1.2). Catalysed by transaldolase: fsa (JW646_01450), fsa (JW646_09615).
3) Sedoheptulose 7-phosphate + D-Glyceraldehyde 3-phosphate <=> D-Ribose 5-phosphate + D-Xylulose 5-phosphate (R01641, EC 2.2.1.1). Catalysed by transketolase: JW646_08080, JW646_08085, JW646_09605, JW646_09610.
4) D-Xylulose 5-phosphate <=> D-Ribulose 5-phosphate. D-Ribulose 5-phosphate <=> D-Xylulose 5-phosphate (R01529, EC 5.1.3.1). Catalysed by ribulose-phosphate 3-epimerase: rpe (JW646_14360).
5) D-Ribulose 5-phosphate <=> D-Ribose 5-phosphate. D-Ribose 5-phosphate <=> D-Ribulose 5-phosphate (R01056, EC 5.3.1.6). Catalysed by ribose 5-phosphate isomerase B: rpiB (JW646_08160).

## Reaction sequence 3
1) Acetyl-CoA <=> Acetyl phosphate. Acetyl-CoA + Orthophosphate <=> CoA + Acetyl phosphate (R00230, EC 2.3.1.8). Catalysed by putative phosphotransacetylase: JW646_03885.
2) Acetyl phosphate <=> Acetate. ATP + Acetate <=> ADP + Acetyl phosphate (R00315, EC 2.7.2.1). Catalysed by acetate kinase: JW646_14415.

## Reaction sequence 4 (genes listed for only part of it)
1) CO2 + D-Ribulose 1,5-bisphosphate <=> 3-Phospho-D-glycerate. Reaction R00024.
2) 3-Phospho-D-glycerate <=> 3-Phospho-D-glyceroyl phosphate. ATP + 3-Phospho-D-glycerate <=> ADP + 3-Phospho-D-glyceroyl phosphate (R01512, EC 2.7.2.3). Catalysed by phosphoglycerate kinase: JW646_07230.
3) 3-Phospho-D-glyceroyl phosphate <=> D-Glyceraldehyde 3-phosphate. D-Glyceraldehyde 3-phosphate + Orthophosphate + NAD+ <=> 3-Phospho-D-glyceroyl phosphate + NADH + H+ (R01061, EC 1.2.1.12). Catalysed by glyceraldehyde 3-phosphate dehydrogenase (phosphorylating): gap (JW646_00805), gap (JW646_07235).
4) D-Glyceraldehyde 3-phosphate <=> Glycerone phosphate (R01015, EC 5.3.1.1). Catalysed by triosephosphate isomerase (TIM): tpiA (JW646_07225).
5) D-Glyceraldehyde 3-phosphate + Glycerone phosphate <=> D-Fructose 1,6-bisphosphate. D-Fructose 1,6-bisphosphate <=> Glycerone phosphate + D-Glyceraldehyde 3-phosphate (R01068, EC 4.1.2.13). Catalysed by fructose-bisphosphate aldolase, class II: JW646_06185, fba (JW646_10585).
6) D-Fructose 1,6-bisphosphate <=> D-Fructose 6-phosphate. D-Fructose 1,6-bisphosphate + H2O <=> D-Fructose 6-phosphate + Orthophosphate (R00762, EC 3.1.3.11). Catalysed by fructose-1,6-bisphosphatase II: glpX (JW646_08205); fructose-1,6-bisphosphatase III: JW646_03820.
7) D-Fructose 6-phosphate + D-Glyceraldehyde 3-phosphate <=> D-Erythrose 4-phosphate + D-Xylulose 5-phosphate. Reaction R01067 (JW646_08080, JW646_08085, JW646_09605, JW646_09610), as in step 1 of reaction sequence 2.
8) D-Erythrose 4-phosphate + Glycerone phosphate <=> Sedoheptulose 1,7-bisphosphate. Sedoheptulose 1,7-bisphosphate <=> Glycerone phosphate + D-Erythrose 4-phosphate (R01829, EC 4.1.2.13). Catalysed by fructose-bisphosphate aldolase, class II: JW646_06185, fba.
9) From the product of step 7: D-Erythrose 4-phosphate + D-Fructose 6-phosphate <=> Sedoheptulose 7-phosphate + D-Glyceraldehyde 3-phosphate. Reaction R08575 (fsa), as in step 2 of reaction sequence 2.
10) From the product of step 8: Sedoheptulose 1,7-bisphosphate <=> Sedoheptulose 7-phosphate. Reaction R01845.
11) Sedoheptulose 7-phosphate + D-Glyceraldehyde 3-phosphate <=> D-Ribose 5-phosphate + D-Xylulose 5-phosphate. Reaction R01641 (JW646_08080, JW646_08085, JW646_09605, JW646_09610), as in step 3 of reaction sequence 2.
12) D-Ribose 5-phosphate <=> D-Ribulose 5-phosphate. Reaction R01056 (rpiB), as in step 5 of reaction sequence 2.
13) From the product of step 11: D-Xylulose 5-phosphate <=> D-Ribulose 5-phosphate. Reaction R01529 (rpe), as in step 4 of reaction sequence 2.
14) D-Ribulose 5-phosphate <=> D-Ribulose 1,5-bisphosphate. Reaction R01523.

## Reaction sequence 5 (genes listed for only part of it)
1) beta-D-Glucose 6-phosphate <=> D-Glucono-1,5-lactone 6-phosphate. Reaction R02736 or R10907.
2) D-Glucono-1,5-lactone 6-phosphate <=> 6-Phospho-D-gluconate. Reaction R02035.
3) 6-Phospho-D-gluconate <=> D-Ribulose 5-phosphate. Reaction R01528 or R10221.
4) D-Ribulose 5-phosphate <=> D-Xylulose 5-phosphate. Reaction R01529 (rpe), as in step 4 of reaction sequence 2.
5) From the product of step 3: D-Ribulose 5-phosphate <=> D-Ribose 5-phosphate. Reaction R01056 (rpiB), as in step 5 of reaction sequence 2.
6) D-Ribose 5-phosphate + D-Xylulose 5-phosphate <=> Sedoheptulose 7-phosphate + D-Glyceraldehyde 3-phosphate. Reaction R01641 (JW646_08080, JW646_08085, JW646_09605, JW646_09610), as in step 3 of reaction sequence 2.
7) Sedoheptulose 7-phosphate + D-Glyceraldehyde 3-phosphate <=> D-Erythrose 4-phosphate + D-Fructose 6-phosphate. Reaction R08575 (fsa), as in step 2 of reaction sequence 2.
8) D-Erythrose 4-phosphate + D-Xylulose 5-phosphate <=> D-Fructose 6-phosphate + D-Glyceraldehyde 3-phosphate. Reaction R01067 (JW646_08080, JW646_08085, JW646_09605, JW646_09610), as in step 1 of reaction sequence 2.
9) D-Fructose 6-phosphate <=> alpha-D-Glucose 6-phosphate. alpha-D-Glucose 6-phosphate <=> D-Fructose 6-phosphate (R13199, EC 5.3.1.9). Catalysed by glucose-6-phosphate isomerase: JW646_07645.
10) alpha-D-Glucose 6-phosphate <=> beta-D-Glucose 6-phosphate (R02739, EC 5.3.1.9). Catalysed by glucose-6-phosphate isomerase: JW646_07645.

## Reaction sequence 6 (genes listed for only part of it)
1) D-Galacturonate <=> D-Tagaturonate. Reaction R01983.
2) D-Tagaturonate <=> D-Altronate. D-Altronate + NAD+ <=> D-Tagaturonate + NADH + H+ (R02555, EC 1.1.1.58). Catalysed by tagaturonate reductase: JW646_04580.
3) D-Altronate <=> 2-Dehydro-3-deoxy-D-gluconate. D-Altronate <=> 2-Dehydro-3-deoxy-D-gluconate + H2O (R01540, EC 4.2.1.7). Catalysed by altronate hydrolase: JW646_04585.
4) 2-Dehydro-3-deoxy-D-gluconate <=> 2-Dehydro-3-deoxy-6-phospho-D-gluconate. ATP + 2-Dehydro-3-deoxy-D-gluconate <=> ADP + 2-Dehydro-3-deoxy-6-phospho-D-gluconate (R01541, EC 2.7.1.45). Catalysed by 2-dehydro-3-deoxygluconokinase: JW646_04545.
5) 2-Dehydro-3-deoxy-6-phospho-D-gluconate <=> Pyruvate + D-Glyceraldehyde 3-phosphate. 2-Dehydro-3-deoxy-6-phospho-D-gluconate <=> D-Glyceraldehyde 3-phosphate + Pyruvate (R05605, EC 4.1.2.14). Catalysed by 2-dehydro-3-deoxyphosphogluconate aldolase / (4S)-4-hydroxy-2-oxoglutarate aldolase: JW646_04550.

## Further reactions
* Acetyl-CoA <=> Malonyl-CoA. ATP + Acetyl-CoA + HCO3- <=> ADP + Orthophosphate + Malonyl-CoA (R00742, EC 6.4.1.2). Catalysed by acetyl-CoA carboxylase, biotin carboxylase subunit: JW646_06535, JW646_13950; acetyl-CoA carboxylase carboxyl transferase subunit alpha: JW646_06525; acetyl-CoA carboxylase carboxyl transferase subunit beta: accD (JW646_06530); acetyl-CoA carboxylase biotin carboxyl carrier protein: accB (JW646_06545), accB (JW646_13945).
* (S)-Methylmalonyl-CoA <=> (R)-Methylmalonyl-CoA. (R)-Methylmalonyl-CoA <=> (S)-Methylmalonyl-CoA (R02765, EC 5.1.99.1). Catalysed by methylmalonyl-CoA/ethylmalonyl-CoA epimerase: mce (JW646_06240).
* (R)-Methylmalonyl-CoA <=> Succinyl-CoA (R00833, EC 5.4.99.2). Catalysed by methylmalonyl-CoA mutase, N-terminal domain: JW646_06255; methylmalonyl-CoA mutase, C-terminal domain: JW646_06250.
* Fumarate <=> (S)-Malate. (S)-Malate <=> Fumarate + H2O (R01082, EC 4.2.1.2). Catalysed by fumarate hydratase subunit alpha: JW646_04990; fumarate hydratase subunit beta: JW646_04985.
* Acetoacetyl-CoA <=> Acetyl-CoA. 2 Acetyl-CoA <=> CoA + Acetoacetyl-CoA (R00238, EC 2.3.1.9). Catalysed by acetyl-CoA C-acetyltransferase: JW646_12215.
* 2-Hydroxymuconate <=> gamma-Oxalocrotonate (R03966, EC 5.3.2.6). Catalysed by 4-oxalocrotonate tautomerase: JW646_17910.
* Acetaldehyde <=> Acetyl-CoA. Acetaldehyde + CoA + NAD+ <=> Acetyl-CoA + NADH + H+ (R00228, EC 1.2.1.10). Catalysed by acetaldehyde dehydrogenase / alcohol dehydrogenase: adhE (JW646_06585), adhE (JW646_13850), adhE (JW646_13875).
* 2-Hydroxy-5-methyl-cis,cis-muconate <=> 2-Oxo-5-methyl-cis-muconate (R05389, EC 5.3.2.6). Catalysed by 4-oxalocrotonate tautomerase: JW646_17910.
* Acetyl-CoA <=> Pyruvate. 2 Reduced ferredoxin + Acetyl-CoA + CO2 + 2 H+ <=> 2 Oxidized ferredoxin + Pyruvate + CoA (R01196, EC 1.2.7.1, 1.2.7.11). Catalysed by 2-oxoglutarate/2-oxoacid ferredoxin oxidoreductase subunit alpha: vorB (JW646_04495), JW646_10045; 2-oxoglutarate/2-oxoacid ferredoxin oxidoreductase subunit beta: JW646_04490, JW646_10050; pyruvate-ferredoxin/flavodoxin oxidoreductase: nifJ (JW646_03875).
* Acetyl-CoA <=> Pyruvate. Pyruvate + CoA + Oxidized flavodoxin <=> Acetyl-CoA + CO2 + Reduced flavodoxin (R10866, EC 1.2.8.1). Catalysed by pyruvate-ferredoxin/flavodoxin oxidoreductase: nifJ.
* Pyruvate <=> Phosphoenolpyruvate. ATP + Pyruvate + Orthophosphate <=> AMP + Phosphoenolpyruvate + Diphosphate (R00206, EC 2.7.9.1). Catalysed by pyruvate, orthophosphate dikinase: ppdK (JW646_13235).
* Pyruvate <=> Oxaloacetate. ATP + Pyruvate + HCO3- <=> ADP + Orthophosphate + Oxaloacetate (R00344, EC 6.4.1.1). Catalysed by pyruvate carboxylase: JW646_08965.
* Succinyl-CoA <=> 2-Oxoglutarate. 2 Reduced ferredoxin + Succinyl-CoA + CO2 + 2 H+ <=> 2 Oxidized ferredoxin + 2-Oxoglutarate + CoA (R01197, EC 1.2.7.11, 1.2.7.3). Catalysed by 2-oxoglutarate/2-oxoacid ferredoxin oxidoreductase subunit alpha: vorB, JW646_10045; 2-oxoglutarate/2-oxoacid ferredoxin oxidoreductase subunit beta: JW646_04490, JW646_10050; 2-oxoglutarate ferredoxin oxidoreductase subunit delta: JW646_04500, JW646_10040; 2-oxoglutarate ferredoxin oxidoreductase subunit gamma: JW646_04485, JW646_10055.
* Isocitrate <=> cis-Aconitate. Isocitrate <=> cis-Aconitate + H2O (R01900, EC 4.2.1.3). Catalysed by aconitate hydratase: JW646_18065.
* cis-Aconitate <=> Citrate. Citrate <=> cis-Aconitate + H2O (R01325, EC 4.2.1.3). Catalysed by aconitate hydratase: JW646_18065.
* (R)-3-Hydroxybutanoyl-CoA <=> Crotonoyl-CoA. (R)-3-Hydroxybutanoyl-CoA <=> Crotonoyl-CoA + H2O (R03027, EC 4.2.1.55). Catalysed by 3-hydroxybutyryl-CoA dehydratase: JW646_12230.
* (2S)-Ethylmalonyl-CoA <=> (2R)-Ethylmalonyl-CoA (R09979, EC 5.1.99.1). Catalysed by methylmalonyl-CoA/ethylmalonyl-CoA epimerase: mce.
* 2-Oxoglutarate <=> L-Glutamate. L-Glutamate + NADP+ + H2O <=> 2-Oxoglutarate + Ammonia + NADPH + H+ (R00248, EC 1.4.1.13, 1.4.1.4). Catalysed by glutamate dehydrogenase (NADP+): gdhA (JW646_10200); glutamate synthase (NADPH) small chain: JW646_12125.
* L-Glutamate <=> L-threo-3-Methylaspartate. L-threo-3-Methylaspartate <=> L-Glutamate (R00262, EC 5.4.99.1). Catalysed by methylaspartate mutase sigma subunit: JW646_17955; methylaspartate mutase epsilon subunit: JW646_17965.
* L-threo-3-Methylaspartate <=> Mesaconate. L-threo-3-Methylaspartate <=> Mesaconate + Ammonia (R03696, EC 4.3.1.2). Catalysed by methylaspartate ammonia-lyase: JW646_17970.
* Glycine <=> L-Serine. 5,10-Methylenetetrahydrofolate + Glycine + H2O <=> Tetrahydrofolate + L-Serine (R00945, EC 2.1.2.1). Catalysed by glycine hydroxymethyltransferase: JW646_06490, JW646_13865.
* 2-Phospho-D-glycerate <=> Phosphoenolpyruvate. 2-Phospho-D-glycerate <=> Phosphoenolpyruvate + H2O (R00658, EC 4.2.1.11). Catalysed by enolase 1/2/3: eno (JW646_07215).
* CO2 <=> Formylmethanofuran. Formylmethanofuran + 2 Oxidized ferredoxin + H2O <=> Methanofuran + 2 Reduced ferredoxin + CO2 + 2 H+ (R03015, EC 1.2.7.12). Catalysed by formylmethanofuran dehydrogenase subunit E: JW646_00815, JW646_06605.
* Acetyl-CoA <=> 5-Methyl-5,6,7,8-tetrahydromethanopterin. Acetyl-CoA + 5,6,7,8-Tetrahydromethanopterin <=> CoA + 5-Methyl-5,6,7,8-tetrahydromethanopterin + CO (R09096). Catalysed by acetyl-CoA decarbonylase/synthase, CODH/ACS complex subunit delta: JW646_10880; acetyl-CoA decarbonylase/synthase, CODH/ACS complex subunit gamma: JW646_10885.
* D-Glyceraldehyde <=> D-Glycerate. D-Glyceraldehyde + H2O + Oxidized ferredoxin <=> D-Glycerate + H+ + Reduced ferredoxin (R08571, EC 1.2.7.5). Catalysed by aldehyde:ferredoxin oxidoreductase: JW646_12260.
* L-Aspartate <=> 4-Phospho-L-aspartate. ATP + L-Aspartate <=> ADP + 4-Phospho-L-aspartate (R00480, EC 2.7.2.4). Catalysed by aspartate kinase: dapG (JW646_15210), JW646_18030.
* 4-Phospho-L-aspartate <=> L-Aspartate 4-semialdehyde. L-Aspartate 4-semialdehyde + Orthophosphate + NADP+ <=> 4-Phospho-L-aspartate + NADPH + H+ (R02291, EC 1.2.1.11). Catalysed by aspartate-semialdehyde dehydrogenase: JW646_07435.
* Ascorbate <=> L-Ascorbate 6-phosphate. Protein N(pi)-phospho-L-histidine + Ascorbate <=> Protein histidine + L-Ascorbate 6-phosphate (R07671, EC 2.7.1.194). Catalysed by ascorbate PTS system EIIA or EIIAB component: JW646_09590; ascorbate PTS system EIIB component: JW646_09595.
* Glycerone <=> Glycerone phosphate. ATP + Glycerone <=> ADP + Glycerone phosphate (R01011, EC 2.7.1.29). Catalysed by triose/dihydroxyacetone kinase / FAD-AMP lyase (cyclizing): dhaK (JW646_17505).
* D-Fructose 6-phosphate <=> D-Fructose 1,6-bisphosphate. ATP + D-Fructose 6-phosphate <=> ADP + D-Fructose 1,6-bisphosphate (R00756, EC 2.7.1.11). Catalysed by 6-phosphofructokinase 1: pfkA (JW646_07855).
* 3'-Phosphoadenylyl sulfate <=> Sulfite. Thioredoxin + 3'-Phosphoadenylyl sulfate <=> Thioredoxin disulfide + Sulfite + Adenosine 3',5'-bisphosphate (R02021, EC 1.8.4.8). Catalysed by phosphoadenosine phosphosulfate reductase: JW646_12320.
* Sulfite <=> Hydrogen sulfide. Hydrogen sulfide + 3 NADP+ + 3 H2O <=> Sulfite + 3 NADPH + 3 H+ (R00858, EC 1.8.1.2). Catalysed by anaerobic sulfite reductase subunit C: asrC (JW646_00315); anaerobic sulfite reductase subunit A: asrA (JW646_00325); anaerobic sulfite reductase subunit B: asrB (JW646_00320).
* CO <=> Acetyl-CoA. Acetyl-CoA + Tetrahydrosarcinapterin <=> CoA + 5-Methyl-H4SPT + CO (R10219). Catalysed by acetyl-CoA decarbonylase/synthase, CODH/ACS complex subunit delta: JW646_10880; acetyl-CoA decarbonylase/synthase, CODH/ACS complex subunit gamma: JW646_10885.
* Nitrite <=> Ammonia. Ammonia + 2 H2O + 6 Oxidized ferredoxin <=> Nitrite + 6 Reduced ferredoxin + 6 H+ (R00790, EC 1.7.7.1). Catalysed by ferredoxin-nitrite reductase: JW646_12525, JW646_18915.
* Propanoyl-CoA <=> Propenoyl-CoA. Propanoyl-CoA + NAD+ <=> Propenoyl-CoA + NADH + H+ (R10161, EC 1.3.1.95). Catalysed by acrylyl-CoA reductase (NADH): JW646_01980.
* Succinate <=> Succinyl-CoA. Succinyl-CoA + Acetate <=> Acetyl-CoA + Succinate (R10343, EC 2.8.3.18). Catalysed by succinyl-CoA:acetate CoA-transferase: JW646_06260.
* Pyruvate <=> Phosphoenolpyruvate. ATP + Pyruvate <=> ADP + Phosphoenolpyruvate (R00200, EC 2.7.1.40). Catalysed by pyruvate kinase: pyk (JW646_07210), pyk (JW646_07850).
* Pyruvate <=> Acetyl-CoA. Pyruvate + CoA + NAD+ <=> Acetyl-CoA + CO2 + NADH + H+ (R00209, EC 1.2.1.104). Catalysed by dihydrolipoyl dehydrogenase: lpdA (JW646_10870).
* Pyruvate <=> Acetyl-CoA. Acetyl-CoA + Formate <=> CoA + Pyruvate (R00212, EC 2.3.1.54). Catalysed by formate C-acetyltransferase: pflB (JW646_02080), pflB (JW646_11005).
* L-Glutamate <=> L-Glutamine. 2 L-Glutamate + NADP+ <=> L-Glutamine + 2-Oxoglutarate + NADPH + H+ (R00114, EC 1.4.1.13). Catalysed by glutamate synthase (NADPH) small chain: JW646_12125.
* 2-Oxoglutarate <=> Succinyl-CoA. 2-Oxoglutarate + CoA + NAD+ <=> Succinyl-CoA + CO2 + NADH + H+ (R08549, EC 1.2.1.105). Catalysed by dihydrolipoyl dehydrogenase: lpdA.
* 4-Aminobutanoate <=> Succinate semialdehyde. 4-Aminobutanoate + 2-Oxoglutarate <=> Succinate semialdehyde + L-Glutamate (R01648, EC 2.6.1.19). Catalysed by 4-aminobutyrate aminotransferase: JW646_15340.
* 5-Aminolevulinate <=> Porphobilinogen. 2 5-Aminolevulinate <=> Porphobilinogen + 2 H2O (R00036, EC 4.2.1.24). Catalysed by porphobilinogen synthase: hemB (JW646_05900).
* Porphobilinogen <=> Hydroxymethylbilane. 4 Porphobilinogen + H2O <=> Hydroxymethylbilane + 4 Ammonia (R00084, EC 2.5.1.61). Catalysed by hydroxymethylbilane synthase: hemC (JW646_05910).
* Hydroxymethylbilane <=> Uroporphyrinogen III. Hydroxymethylbilane <=> Uroporphyrinogen III + H2O (R03165, EC 4.2.1.75). Catalysed by uroporphyrinogen III methyltransferase / synthase: cobA (JW646_05905).
* Uroporphyrinogen III <=> Precorrin 2. 2 S-Adenosyl-L-methionine + Uroporphyrinogen III <=> 2 S-Adenosyl-L-homocysteine + Precorrin 2 (R03194, EC 2.1.1.107). Catalysed by uroporphyrinogen III methyltransferase / synthase: cobA.
* Isocitrate <=> 2-Oxoglutarate. Isocitrate + NAD+ <=> 2-Oxoglutarate + CO2 + NADH + H+ (R00709, EC 1.1.1.41). Catalysed by isocitrate dehydrogenase (NAD+): JW646_18070.
* 3-Phospho-D-glycerate <=> 3-Phosphonooxypyruvate. 3-Phospho-D-glycerate + NAD+ <=> 3-Phosphonooxypyruvate + NADH + H+ (R01513, EC 1.1.1.95). Catalysed by D-3-phosphoglycerate dehydrogenase / 2-oxoglutarate reductase: JW646_05440.
* Glycerone phosphate <=> Methylglyoxal. Glycerone phosphate <=> Methylglyoxal + Orthophosphate (R01016, EC 4.2.3.3). Catalysed by methylglyoxal synthase: mgsA (JW646_12855).
* D-Ribose 5-phosphate <=> 5-Phospho-alpha-D-ribose 1-diphosphate. ATP + D-Ribose 5-phosphate <=> AMP + 5-Phospho-alpha-D-ribose 1-diphosphate (R01049, EC 2.7.6.1). Catalysed by ribose-phosphate pyrophosphokinase: JW646_08295.
* Glutaconyl-1-CoA <=> Crotonoyl-CoA. Glutaconyl-1-CoA <=> Crotonoyl-CoA + CO2 (R03028, EC 1.3.8.6, 7.2.4.5). Catalysed by carboxybiotin decarboxylase: JW646_05375, JW646_06220; glutaconyl-CoA/methylmalonyl-CoA decarboxylase subunit gamma: JW646_05380, JW646_06225; glutaconyl-CoA/methylmalonyl-CoA decarboxylase subunit delta: JW646_06230.
* L-Serine <=> O-Acetyl-L-serine. L-Serine + Acetyl-CoA <=> O-Acetyl-L-serine + CoA (R00586, EC 2.3.1.30). Catalysed by serine O-acetyltransferase: cysE (JW646_00525).
* Hydrogen sulfide + O-Acetyl-L-serine <=> Acetate + L-Cysteine. O-Acetyl-L-serine + Hydrogen sulfide <=> L-Cysteine + Acetate (R00897, EC 2.5.1.47). Catalysed by cysteine synthase: cysK (JW646_00530).
* L-Serine <=> 5,10-Methylenetetrahydromethanopterin. L-Serine + 5,6,7,8-Tetrahydromethanopterin <=> 5,10-Methylenetetrahydromethanopterin + Glycine + H2O (R09099, EC 2.1.2.1). Catalysed by glycine hydroxymethyltransferase: JW646_06490, JW646_13865.
* 2-Phospho-D-glycerate <=> 3-Phospho-D-glycerate (R01518, EC 5.4.2.12). Catalysed by 2,3-bisphosphoglycerate-independent phosphoglycerate mutase: gpmI (JW646_07220).
* alpha-D-Glucose 6-phosphate <=> beta-D-Fructose 6-phosphate (R02740, EC 5.3.1.9). Catalysed by glucose-6-phosphate isomerase: JW646_07645.
* Formate <=> CO2. Formate + NAD+ <=> H+ + CO2 + NADH (R00519, EC 1.17.1.9). Catalysed by formate dehydrogenase major subunit: JW646_18215.
* Formylmethanofuran <=> Formate. Formylmethanofuran + H2O <=> Formate + Methanofuran (R08060, EC 1.2.7.12). Catalysed by formylmethanofuran dehydrogenase subunit E: JW646_00815, JW646_06605.
* L-Aspartate 4-semialdehyde <=> (2S,4S)-4-Hydroxy-2,3,4,5-tetrahydrodipicolinate. L-Aspartate 4-semialdehyde + Pyruvate <=> (2S,4S)-4-Hydroxy-2,3,4,5-tetrahydrodipicolinate + H2O (R10147, EC 4.3.3.7). Catalysed by 4-hydroxy-tetrahydrodipicolinate synthase: dapA (JW646_07440).
* Ammonia <=> L-Glutamine. ATP + L-Glutamate + Ammonia <=> ADP + Orthophosphate + L-Glutamine (R00253, EC 6.3.1.2). Catalysed by glutamine synthetase: JW646_01375, JW646_15290.
* (S)-Ureidoglycine <=> (S)-Ureidoglycolate. (S)-Ureidoglycine + H2O <=> (S)-Ureidoglycolate + Ammonia (R05554, EC 3.5.3.26). Catalysed by (S)-ureidoglycine aminohydrolase: JW646_16415.
* Acrylic acid <=> Acrylamide. Acrylic acid + Ammonia <=> Acrylamide + H2O (R05551, EC 3.5.1.4). Catalysed by amidase: JW646_15600.
* 3'-Phosphoadenylyl sulfate <=> Adenylyl sulfate. 3'-Phosphoadenylyl sulfate + H2O <=> Adenylyl sulfate + Orthophosphate (R00508, EC 3.1.3.7). Catalysed by bifunctional oligoribonuclease and PAP phosphatase NrnA: JW646_15165.
* Hydrogen sulfide <=> Sulfite. Sulfite + 3 NADH + 3 H+ <=> Hydrogen sulfide + 3 NAD+ + 3 H2O (R10146). Catalysed by anaerobic sulfite reductase subunit C: asrC; anaerobic sulfite reductase subunit A: asrA; anaerobic sulfite reductase subunit B: asrB.
* Thiosulfate <=> Sulfite. Thiosulfate + Cyanide ion <=> Sulfite + Thiocyanate (R01931, EC 2.8.1.1). Catalysed by thiosulfate/3-mercaptopyruvate sulfurtransferase: JW646_18920.
* D-Glucose 1-phosphate <=> UDP-glucose. UTP + D-Glucose 1-phosphate <=> Diphosphate + UDP-glucose (R00289, EC 2.7.7.9). Catalysed by UTP--glucose-1-phosphate uridylyltransferase: galU (JW646_04255), galU (JW646_08210).
* O-Phospho-L-serine <=> L-Serine. O-Phospho-L-serine + H2O <=> L-Serine + Orthophosphate (R00582, EC 3.1.3.3). Catalysed by phosphoserine phosphatase: JW646_18815.
* Ethanol <=> Acetaldehyde. Ethanol + NAD+ <=> Acetaldehyde + NADH + H+ (R00754, EC 1.1.1.1). Catalysed by acetaldehyde dehydrogenase / alcohol dehydrogenase: adhE; alcohol dehydrogenase: JW646_00890.
* D-Fructose 1-phosphate <=> Glycerone phosphate. D-Fructose 1-phosphate <=> Glycerone phosphate + D-Glyceraldehyde (R02568, EC 4.1.2.13). Catalysed by fructose-bisphosphate aldolase, class II: JW646_06185, fba.
* alpha-D-Glucose <=> beta-D-Glucose (R01602, EC 5.1.3.3). Catalysed by aldose 1-epimerase: JW646_12490.
* beta-D-Glucose <=> beta-D-Glucose 6-phosphate. ATP + beta-D-Glucose <=> ADP + beta-D-Glucose 6-phosphate (R01600, EC 2.7.1.2). Catalysed by glucokinase: JW646_05575.
* alpha-D-Glucose <=> alpha-D-Glucose 6-phosphate. ATP + alpha-D-Glucose <=> ADP + alpha-D-Glucose 6-phosphate (R01786, EC 2.7.1.2). Catalysed by glucokinase: JW646_05575.
* D-Glucose 1-phosphate <=> alpha-D-Glucose 6-phosphate (R00959, EC 5.4.2.2). Catalysed by phosphoglucomutase: JW646_00845.
* Butanal <=> Butanoyl-CoA. Butanal + CoA + NAD+ <=> Butanoyl-CoA + NADH + H+ (R01172, EC 1.2.1.10). Catalysed by acetaldehyde dehydrogenase / alcohol dehydrogenase: adhE.
* Butanoyl-CoA <=> Crotonoyl-CoA. Butanoyl-CoA + NAD+ <=> Crotonoyl-CoA + NADH + H+ (R01171, EC 1.3.1.44). Catalysed by enoyl-[acyl-carrier protein] reductase / trans-2-enoyl-CoA reductase (NAD+): JW646_12235.
* Butanoyl-CoA <=> Crotonoyl-CoA. Butanoyl-CoA + FAD <=> FADH2 + Crotonoyl-CoA (R01175, EC 1.3.8.1). Catalysed by butyryl-CoA dehydrogenase: JW646_07200.
* L-Homoserine <=> O-Phospho-L-homoserine. ATP + L-Homoserine <=> ADP + O-Phospho-L-homoserine (R01771, EC 2.7.1.39). Catalysed by homoserine kinase: thrB (JW646_17795).
* O-Phospho-L-homoserine <=> L-Threonine. O-Phospho-L-homoserine + H2O <=> L-Threonine + Orthophosphate (R01466, EC 4.2.3.1). Catalysed by threonine synthase: thrC (JW646_17800).
* L-Threonine <=> Glycine. L-Threonine <=> Glycine + Acetaldehyde (R00751, EC 4.1.2.48). Catalysed by threonine aldolase: JW646_18865.
* L-Homoserine <=> L-Aspartate 4-semialdehyde. L-Homoserine + NAD+ <=> L-Aspartate 4-semialdehyde + NADH + H+ (R01773, EC 1.1.1.3). Catalysed by homoserine dehydrogenase: JW646_00835.
* L-Homoserine <=> L-Aspartate 4-semialdehyde. L-Homoserine + NADP+ <=> L-Aspartate 4-semialdehyde + NADPH + H+ (R01775, EC 1.1.1.3). Catalysed by homoserine dehydrogenase: JW646_00835.
* L-Homoserine <=> O-Succinyl-L-homoserine. Succinyl-CoA + L-Homoserine <=> CoA + O-Succinyl-L-homoserine (R01777, EC 2.3.1.46). Catalysed by homoserine O-succinyltransferase/O-acetyltransferase: metA (JW646_13970).
* (S)-Lactate <=> Pyruvate. (S)-Lactate + NAD+ <=> Pyruvate + NADH + H+ (R00703, EC 1.1.1.27). Catalysed by L-lactate dehydrogenase: JW646_06715, JW646_12480, JW646_17870.
* N-Succinyl-LL-2,6-diaminoheptanedioate <=> LL-2,6-Diaminoheptanedioate. N-Succinyl-LL-2,6-diaminoheptanedioate + H2O <=> Succinate + LL-2,6-Diaminoheptanedioate (R02734, EC 3.5.1.18). Catalysed by succinyl-diaminopimelate desuccinylase: pepV (JW646_16590).
* LL-2,6-Diaminoheptanedioate <=> meso-2,6-Diaminoheptanedioate (R02735, EC 5.1.1.7). Catalysed by diaminopimelate epimerase: dapF (JW646_14285).
* meso-2,6-Diaminoheptanedioate <=> L-Lysine. meso-2,6-Diaminoheptanedioate <=> L-Lysine + CO2 (R00451, EC 4.1.1.20). Catalysed by diaminopimelate decarboxylase: JW646_00950, lysA (JW646_18035).
* D-Fructose <=> D-Fructose 1-phosphate. Protein N(pi)-phospho-L-histidine + D-Fructose <=> Protein histidine + D-Fructose 1-phosphate (R03232, EC 2.7.1.202). Catalysed by fructose PTS system EIIBC or EIIC component: JW646_02830.
* D-Allose 6-phosphate <=> D-Allulose 6-phosphate (R09030, EC 5.3.1.6). Catalysed by ribose 5-phosphate isomerase B: rpiB.
* 2,3,4,5-Tetrahydrodipicolinate <=> (2S,4S)-4-Hydroxy-2,3,4,5-tetrahydrodipicolinate. 2,3,4,5-Tetrahydrodipicolinate + NAD+ + H2O <=> (2S,4S)-4-Hydroxy-2,3,4,5-tetrahydrodipicolinate + NADH + H+ (R04198, EC 1.17.1.8). Catalysed by 4-hydroxy-tetrahydrodipicolinate reductase: dapB (JW646_07445), dapB (JW646_15955).
* 2,3,4,5-Tetrahydrodipicolinate <=> (2S,4S)-4-Hydroxy-2,3,4,5-tetrahydrodipicolinate. 2,3,4,5-Tetrahydrodipicolinate + NADP+ + H2O <=> (2S,4S)-4-Hydroxy-2,3,4,5-tetrahydrodipicolinate + NADPH + H+ (R04199, EC 1.17.1.8). Catalysed by 4-hydroxy-tetrahydrodipicolinate reductase: dapB.
* 2,3,4,5-Tetrahydrodipicolinate <=> N-Succinyl-2-L-amino-6-oxoheptanedioate. Succinyl-CoA + 2,3,4,5-Tetrahydrodipicolinate + H2O <=> CoA + N-Succinyl-2-L-amino-6-oxoheptanedioate (R04365, EC 2.3.1.117). Catalysed by 2,3,4,5-tetrahydropyridine-2,6-dicarboxylate N-succinyltransferase: dapD (JW646_07450).
* Chloroacetic acid <=> Glycolate. Chloroacetic acid + H2O <=> Glycolate + Hydrochloric acid (R05287, EC 3.8.1.2). Catalysed by 2-haloacid dehalogenase: JW646_01625.
* trans-3-Chloro-2-propene-1-ol <=> trans-3-Chloroallyl aldehyde. trans-3-Chloro-2-propene-1-ol + NAD+ <=> trans-3-Chloroallyl aldehyde + NADH + H+ (R05233, EC 1.1.1.1). Catalysed by acetaldehyde dehydrogenase / alcohol dehydrogenase: adhE; alcohol dehydrogenase: JW646_00890.
* cis-3-Chloro-2-propene-1-ol <=> cis-3-Chloroallyl aldehyde. cis-3-Chloro-2-propene-1-ol + NAD+ <=> cis-3-Chloroallyl aldehyde + NADH + H+ (R05234, EC 1.1.1.1). Catalysed by acetaldehyde dehydrogenase / alcohol dehydrogenase: adhE; alcohol dehydrogenase: JW646_00890.
* Phenylpropanoate <=> trans-Cinnamate. Phenylpropanoate + NAD+ <=> trans-Cinnamate + NADH + H+ (R02252, EC 1.3.1.31). Catalysed by 2-enoate reductase: JW646_00155.
* Lactoyl-CoA <=> (S)-Lactate. Lactoyl-CoA + Acetate <=> (S)-Lactate + Acetyl-CoA (R05508, EC 2.8.3.1). Catalysed by propionate CoA-transferase: JW646_12220.
* 1-Hydroxymethylnaphthalene <=> 1-Naphthaldehyde. 1-Hydroxymethylnaphthalene + NAD+ <=> 1-Naphthaldehyde + NADH + H+ (R06917, EC 1.1.1.1). Catalysed by acetaldehyde dehydrogenase / alcohol dehydrogenase: adhE; alcohol dehydrogenase: JW646_00890.
* (2-Naphthyl)methanol <=> 2-Naphthaldehyde. (2-Naphthyl)methanol + NAD+ <=> 2-Naphthaldehyde + NADH + H+ (R06927, EC 1.1.1.1). Catalysed by acetaldehyde dehydrogenase / alcohol dehydrogenase: adhE; alcohol dehydrogenase: JW646_00890.
* 2-Phenylacetamide <=> Phenylacetic acid. 2-Phenylacetamide + H2O <=> Phenylacetic acid + Ammonia (R02540, EC 3.5.1.4). Catalysed by amidase: JW646_15600.
* Benzamide <=> Benzoate. Benzamide + H2O <=> Benzoate + Ammonia (R05590, EC 3.5.1.4). Catalysed by amidase: JW646_15600.
* 2,4-Diamino-6-nitrotoluene <=> 2,4-Diamino-6-hydroxylaminotoluene (R08034, EC 1.2.7.4). Catalysed by anaerobic carbon-monoxide dehydrogenase catalytic subunit: cooS.

The pathway described above: Microbial metabolism in diverse environments - Terrisporobacter hibernicus
KEGG pathway tem01120
Class: Pathway map

## Modules complete in this genome
* Reductive acetyl-CoA pathway (Wood-Ljungdahl pathway) (M00377)
* Pentose phosphate pathway, non-oxidative phase, fructose-6P => ribose-5P (M00007)
* Phosphate acetyltransferase-acetate kinase pathway, acetyl-CoA => acetate (M00579)
